Transport in an organism or community that the file does not name (part 2 of 101)
Subsystem of modelKMX_PHO (edkerk/pcSecYeastSpecies), a genome-scale metabolic model of an organism or community that the file does not name. It holds 21476 reactions and 269 genes.
The model file names no subsystems; reactions are grouped by the subsystem or pathway that their identifiers have in BiGG, VMH, KEGG or MetaCyc, so a group may be only a fragment of its pathway.

- 7 H2O[endoplasmic reticulum] + 7 ATP [endoplasmic reticulum] + KLMA_10078_OG_M1_M9 [endoplasmic reticulum] → 7 H+[endoplasmic reticulum] + 7 phosphate [endoplasmic reticulum] + 7 ADP [endoplasmic reticulum] + KLMA_10078_OG_M1_M9_misf [endoplasmic reticulum]. KLMA 10078 OG M1 M9 ERAD misfold sec Kar2p complex, no gene assigned.
- 2 H2O[endoplasmic reticulum] + KLMA_10078_OG_M1_M9_misf_G1 [endoplasmic reticulum] → 2 D-mannose [endoplasmic reticulum] + KLMA_10078_OG_M1_M9_misf_G2 [endoplasmic reticulum]. KLMA_10078_OG_M1_M9_ER demanosylation_s_ERAD3A_sec_Mns1p_complex, no gene assigned.
- 2 H2O[endoplasmic reticulum] + KLMA_10078_OG_M1_M9_misf_G2 [endoplasmic reticulum] → 2 D-mannose [endoplasmic reticulum] + KLMA_10078_OG_M1_M9_misf_G3 [endoplasmic reticulum]. KLMA_10078_OG_M1_M9_ERNG_FL_NG_Htm1p_Pdi1P complex ER demanosylation, no gene assigned.
- 70 H2O[endoplasmic reticulum] + 70 ATP [endoplasmic reticulum] + KLMA_10078_OG_M1_M9_misf2 [endoplasmic reticulum] → 70 H+[endoplasmic reticulum] + 70 phosphate [endoplasmic reticulum] + 70 ADP [endoplasmic reticulum] + KLMA_10078_OG_M1_M9_misfolding_acc [endoplasmic reticulum]. KLMA 10078 OG M1 M9 cycle accumulation sec acc kar2p complex, no gene assigned.
- 17 H2O[endoplasmic reticulum] + 17 ATP [endoplasmic reticulum] + KLMA_10089 [endoplasmic reticulum] → 17 H+[endoplasmic reticulum] + 17 phosphate [endoplasmic reticulum] + 17 ADP [endoplasmic reticulum] + KLMA_10089_misf [endoplasmic reticulum]. KLMA 10089 ERAD misfold sec Kar2p complex, no gene assigned.
- 170 H2O[endoplasmic reticulum] + 170 ATP [endoplasmic reticulum] + KLMA_10089_misf2 [endoplasmic reticulum] → 170 H+[endoplasmic reticulum] + 170 phosphate [endoplasmic reticulum] + 170 ADP [endoplasmic reticulum] + KLMA_10089_misfolding_acc [endoplasmic reticulum]. KLMA 10089 cycle accumulation sec acc kar2p complex, no gene assigned.
- H2O[endoplasmic reticulum] + GTP [endoplasmic reticulum] + KLMA_10089 [endoplasmic reticulum] → H+[endoplasmic reticulum] + GDP [endoplasmic reticulum] + phosphate [endoplasmic reticulum] + KLMA_10089_COP_coated [endoplasmic reticulum]. KLMA_10089_COPII_TransM_ERGL1B_sec_Sec12p_Sar1p_Sec23p_Sec24p_Bet1p_Bos1p_complex Pre budding complex forming for soluble proteins, no gene assigned.
- KLMA_10089_COP_coated [endoplasmic reticulum] → KLMA 10089 COP coated [cytoplasm]. KLMA_10089_COPII_common_ERGLA_Sec12p_Sar1p_Sec23p_Sec24p_Erv29p COPII formation, no gene assigned.
- H2O [cytoplasm] + GTP [cytoplasm] + KLMA 10089 COP coated [cytoplasm] → H+ [cytoplasm] + phosphate [cytoplasm] + GDP [cytoplasm] + KLMA_10089[Golgi] [Golgi]. KLMA_10089_COPII_common_ERGLA_Ypt1p_Uso1p_bug1p_Bet3p_Bet5p_Trs20p_Trs23p_Trs31p_Trs33p COPII fusion, no gene assigned.
- 15 H2O[endoplasmic reticulum] + 15 ATP [endoplasmic reticulum] + KLMA_10106 [endoplasmic reticulum] → 15 H+[endoplasmic reticulum] + 15 phosphate [endoplasmic reticulum] + 15 ADP [endoplasmic reticulum] + KLMA_10106_misf [endoplasmic reticulum]. KLMA 10106 ERAD misfold sec Kar2p complex, no gene assigned.
- 150 H2O[endoplasmic reticulum] + 150 ATP [endoplasmic reticulum] + KLMA_10106_misf2 [endoplasmic reticulum] → 150 H+[endoplasmic reticulum] + 150 phosphate [endoplasmic reticulum] + 150 ADP [endoplasmic reticulum] + KLMA_10106_misfolding_acc [endoplasmic reticulum]. KLMA 10106 cycle accumulation sec acc kar2p complex, no gene assigned.
- H2O[endoplasmic reticulum] + GTP [endoplasmic reticulum] + KLMA_10106 [endoplasmic reticulum] → H+[endoplasmic reticulum] + GDP [endoplasmic reticulum] + phosphate [endoplasmic reticulum] + KLMA_10106_COP_coated [endoplasmic reticulum]. KLMA_10106_COPII_TransM_ERGL1B_sec_Sec12p_Sar1p_Sec23p_Sec24p_Bet1p_Bos1p_complex Pre budding complex forming for soluble proteins, no gene assigned.
- KLMA_10106_COP_coated [endoplasmic reticulum] → KLMA 10106 COP coated [cytoplasm]. KLMA_10106_COPII_common_ERGLA_Sec12p_Sar1p_Sec23p_Sec24p_Erv29p COPII formation, no gene assigned.
- H2O [cytoplasm] + GTP [cytoplasm] + KLMA 10106 COP coated [cytoplasm] → H+ [cytoplasm] + phosphate [cytoplasm] + GDP [cytoplasm] + KLMA_10106[Golgi] [Golgi]. KLMA_10106_COPII_common_ERGLA_Ypt1p_Uso1p_bug1p_Bet3p_Bet5p_Trs20p_Trs23p_Trs31p_Trs33p COPII fusion, no gene assigned.
- 14 H2O[endoplasmic reticulum] + 14 ATP [endoplasmic reticulum] + KLMA_10107 [endoplasmic reticulum] → 14 H+[endoplasmic reticulum] + 14 phosphate [endoplasmic reticulum] + 14 ADP [endoplasmic reticulum] + KLMA_10107_misf [endoplasmic reticulum]. KLMA 10107 ERAD misfold sec Kar2p complex, no gene assigned.
- 140 H2O[endoplasmic reticulum] + 140 ATP [endoplasmic reticulum] + KLMA_10107_misf2 [endoplasmic reticulum] → 140 H+[endoplasmic reticulum] + 140 phosphate [endoplasmic reticulum] + 140 ADP [endoplasmic reticulum] + KLMA_10107_misfolding_acc [endoplasmic reticulum]. KLMA 10107 cycle accumulation sec acc kar2p complex, no gene assigned.
- H2O[endoplasmic reticulum] + GTP [endoplasmic reticulum] + KLMA_10107 [endoplasmic reticulum] → H+[endoplasmic reticulum] + GDP [endoplasmic reticulum] + phosphate [endoplasmic reticulum] + KLMA_10107_COP_coated [endoplasmic reticulum]. KLMA_10107_COPII_TransM_ERGL1B_sec_Sec12p_Sar1p_Sec23p_Sec24p_Bet1p_Bos1p_complex Pre budding complex forming for soluble proteins, no gene assigned.
- KLMA_10107_COP_coated [endoplasmic reticulum] → KLMA 10107 COP coated [cytoplasm]. KLMA_10107_COPII_common_ERGLA_Sec12p_Sar1p_Sec23p_Sec24p_Erv29p COPII formation, no gene assigned.
- H2O [cytoplasm] + GTP [cytoplasm] + KLMA 10107 COP coated [cytoplasm] → H+ [cytoplasm] + phosphate [cytoplasm] + GDP [cytoplasm] + KLMA_10107[Golgi] [Golgi]. KLMA_10107_COPII_common_ERGLA_Ypt1p_Uso1p_bug1p_Bet3p_Bet5p_Trs20p_Trs23p_Trs31p_Trs33p COPII fusion, no gene assigned.
- 23 H2O[endoplasmic reticulum] + 23 ATP [endoplasmic reticulum] + KLMA_10155 [endoplasmic reticulum] → 23 H+[endoplasmic reticulum] + 23 phosphate [endoplasmic reticulum] + 23 ADP [endoplasmic reticulum] + KLMA_10155_misf [endoplasmic reticulum]. KLMA 10155 ERAD misfold sec Kar2p complex, no gene assigned.
- 230 H2O[endoplasmic reticulum] + 230 ATP [endoplasmic reticulum] + KLMA_10155_misf2 [endoplasmic reticulum] → 230 H+[endoplasmic reticulum] + 230 phosphate [endoplasmic reticulum] + 230 ADP [endoplasmic reticulum] + KLMA_10155_misfolding_acc [endoplasmic reticulum]. KLMA 10155 cycle accumulation sec acc kar2p complex, no gene assigned.
- H2O[endoplasmic reticulum] + GTP [endoplasmic reticulum] + KLMA_10155 [endoplasmic reticulum] → H+[endoplasmic reticulum] + GDP [endoplasmic reticulum] + phosphate [endoplasmic reticulum] + KLMA_10155_COP_coated [endoplasmic reticulum]. KLMA_10155_COPII_TransM_ERGL1B_sec_Sec12p_Sar1p_Sec23p_Sec24p_Bet1p_Bos1p_complex Pre budding complex forming for soluble proteins, no gene assigned.
- KLMA_10155_COP_coated [endoplasmic reticulum] → KLMA 10155 COP coated [cytoplasm]. KLMA_10155_COPII_common_ERGLA_Sec12p_Sar1p_Sec23p_Sec24p_Erv29p COPII formation, no gene assigned.
- H2O [cytoplasm] + GTP [cytoplasm] + KLMA 10155 COP coated [cytoplasm] → H+ [cytoplasm] + phosphate [cytoplasm] + GDP [cytoplasm] + KLMA_10155[Golgi] [Golgi]. KLMA_10155_COPII_common_ERGLA_Ypt1p_Uso1p_bug1p_Bet3p_Bet5p_Trs20p_Trs23p_Trs31p_Trs33p COPII fusion, no gene assigned.
- 9 H2O[endoplasmic reticulum] + 9 ATP [endoplasmic reticulum] + KLMA_10159 [endoplasmic reticulum] → 9 H+[endoplasmic reticulum] + 9 phosphate [endoplasmic reticulum] + 9 ADP [endoplasmic reticulum] + KLMA_10159_misf [endoplasmic reticulum]. KLMA 10159 ERAD misfold sec Kar2p complex, no gene assigned.
- 90 H2O[endoplasmic reticulum] + 90 ATP [endoplasmic reticulum] + KLMA_10159_misf2 [endoplasmic reticulum] → 90 H+[endoplasmic reticulum] + 90 phosphate [endoplasmic reticulum] + 90 ADP [endoplasmic reticulum] + KLMA_10159_misfolding_acc [endoplasmic reticulum]. KLMA 10159 cycle accumulation sec acc kar2p complex, no gene assigned.
- H2O[endoplasmic reticulum] + GTP [endoplasmic reticulum] + KLMA_10159 [endoplasmic reticulum] → H+[endoplasmic reticulum] + GDP [endoplasmic reticulum] + phosphate [endoplasmic reticulum] + KLMA_10159_COP_coated [endoplasmic reticulum]. KLMA_10159_COPII_TransM_ERGL1B_sec_Sec12p_Sar1p_Sec23p_Sec24p_Bet1p_Bos1p_complex Pre budding complex forming for soluble proteins, no gene assigned.
- KLMA_10159_COP_coated [endoplasmic reticulum] → KLMA 10159 COP coated [cytoplasm]. KLMA_10159_COPII_common_ERGLA_Sec12p_Sar1p_Sec23p_Sec24p_Erv29p COPII formation, no gene assigned.
- H2O [cytoplasm] + GTP [cytoplasm] + KLMA 10159 COP coated [cytoplasm] → H+ [cytoplasm] + phosphate [cytoplasm] + GDP [cytoplasm] + KLMA_10159[Golgi] [Golgi]. KLMA_10159_COPII_common_ERGLA_Ypt1p_Uso1p_bug1p_Bet3p_Bet5p_Trs20p_Trs23p_Trs31p_Trs33p COPII fusion, no gene assigned.
- H2O[endoplasmic reticulum] + KLMA_10169_G3M9 [endoplasmic reticulum] → D-glucose[endoplasmic reticulum] + KLMA_10169_G2M9 [endoplasmic reticulum]. KLMA_10169_ERNG_FLI_NG_Cwh41p_complex ER Glycan trimming I, no gene assigned.
- H2O[endoplasmic reticulum] + KLMA_10169_G2M9 [endoplasmic reticulum] → D-glucose[endoplasmic reticulum] + KLMA_10169_G1M9 [endoplasmic reticulum]. KLMA_10169_ERNG_FLII_NG_Rot2p_complex ER Glycan trimming II, no gene assigned.
- H2O[endoplasmic reticulum] + KLMA_10169_G1M9 [endoplasmic reticulum] → D-glucose[endoplasmic reticulum] + KLMA_10169_M9 [endoplasmic reticulum]. KLMA_10169_ERNG_FLIII_NG_Rot2p_complex ER Glycan trimming III, no gene assigned.
- H2O[endoplasmic reticulum] + KLMA_10169_M9 [endoplasmic reticulum] → D-mannose [endoplasmic reticulum] + KLMA_10169_M8 [endoplasmic reticulum]. KLMA_10169_ERNG_FLIV_NG_Mns1p_complex ER demanosylation I, no gene assigned.
- H2O[endoplasmic reticulum] + GTP [endoplasmic reticulum] + KLMA_10169_M8 [endoplasmic reticulum] → H+[endoplasmic reticulum] + GDP [endoplasmic reticulum] + phosphate [endoplasmic reticulum] + KLMA_10169_M8_COP_coated [endoplasmic reticulum]. KLMA_10169_M8_COPII_TransM_ERGL1B_sec_Sec12p_Sar1p_Sec23p_Sec24p_Bet1p_Bos1p_complex Pre budding complex forming for soluble proteins, no gene assigned.
- KLMA_10169_M8_COP_coated [endoplasmic reticulum] → KLMA 10169 M8 COP coated [cytoplasm]. KLMA_10169_M8_COPII_common_ERGLA_Sec12p_Sar1p_Sec23p_Sec24p_Erv29p COPII formation, no gene assigned.
- H2O [cytoplasm] + GTP [cytoplasm] + KLMA 10169 M8 COP coated [cytoplasm] → H+ [cytoplasm] + phosphate [cytoplasm] + GDP [cytoplasm] + KLMA 10169 M8[Golgi] [Golgi]. KLMA_10169_M8_COPII_common_ERGLA_Ypt1p_Uso1p_bug1p_Bet3p_Bet5p_Trs20p_Trs23p_Trs31p_Trs33p COPII fusion, no gene assigned.
- 8 H2O[endoplasmic reticulum] + 8 ATP [endoplasmic reticulum] + KLMA_10169_M9 [endoplasmic reticulum] → 8 H+[endoplasmic reticulum] + 8 phosphate [endoplasmic reticulum] + 8 ADP [endoplasmic reticulum] + KLMA_10169_M9_misf [endoplasmic reticulum]. KLMA 10169 M9 ERAD misfold sec Kar2p complex, no gene assigned.
- H2O[endoplasmic reticulum] + KLMA_10169_M9_misf_G1 [endoplasmic reticulum] → D-mannose [endoplasmic reticulum] + KLMA_10169_M9_misf_G2 [endoplasmic reticulum]. KLMA_10169_M9_ER demanosylation_s_ERAD3A_sec_Mns1p_complex, no gene assigned.
- H2O[endoplasmic reticulum] + KLMA_10169_M9_misf_G2 [endoplasmic reticulum] → D-mannose [endoplasmic reticulum] + KLMA_10169_M9_misf_G3 [endoplasmic reticulum]. KLMA_10169_M9_ERNG_FL_NG_Htm1p_Pdi1P complex ER demanosylation, no gene assigned.
- 80 H2O[endoplasmic reticulum] + 80 ATP [endoplasmic reticulum] + KLMA_10169_M9_misf2 [endoplasmic reticulum] → 80 H+[endoplasmic reticulum] + 80 phosphate [endoplasmic reticulum] + 80 ADP [endoplasmic reticulum] + KLMA_10169_M9_misfolding_acc [endoplasmic reticulum]. KLMA 10169 M9 cycle accumulation sec acc kar2p complex, no gene assigned.
- 9 H2O[endoplasmic reticulum] + 9 ATP [endoplasmic reticulum] + KLMA_10196 [endoplasmic reticulum] → 9 H+[endoplasmic reticulum] + 9 phosphate [endoplasmic reticulum] + 9 ADP [endoplasmic reticulum] + KLMA_10196_misf [endoplasmic reticulum]. KLMA 10196 ERAD misfold sec Kar2p complex, no gene assigned.
- 90 H2O[endoplasmic reticulum] + 90 ATP [endoplasmic reticulum] + KLMA_10196_misf2 [endoplasmic reticulum] → 90 H+[endoplasmic reticulum] + 90 phosphate [endoplasmic reticulum] + 90 ADP [endoplasmic reticulum] + KLMA_10196_misfolding_acc [endoplasmic reticulum]. KLMA 10196 cycle accumulation sec acc kar2p complex, no gene assigned.
- H2O[endoplasmic reticulum] + GTP [endoplasmic reticulum] + KLMA_10196 [endoplasmic reticulum] → H+[endoplasmic reticulum] + GDP [endoplasmic reticulum] + phosphate [endoplasmic reticulum] + KLMA_10196_COP_coated [endoplasmic reticulum]. KLMA_10196_COPII_TransM_ERGL1B_sec_Sec12p_Sar1p_Sec23p_Sec24p_Bet1p_Bos1p_complex Pre budding complex forming for soluble proteins, no gene assigned.
- KLMA_10196_COP_coated [endoplasmic reticulum] → KLMA 10196 COP coated [cytoplasm]. KLMA_10196_COPII_common_ERGLA_Sec12p_Sar1p_Sec23p_Sec24p_Erv29p COPII formation, no gene assigned.
- H2O [cytoplasm] + GTP [cytoplasm] + KLMA 10196 COP coated [cytoplasm] → H+ [cytoplasm] + phosphate [cytoplasm] + GDP [cytoplasm] + KLMA_10196[Golgi] [Golgi]. KLMA_10196_COPII_common_ERGLA_Ypt1p_Uso1p_bug1p_Bet3p_Bet5p_Trs20p_Trs23p_Trs31p_Trs33p COPII fusion, no gene assigned.
- 14 H2O[endoplasmic reticulum] + 14 ATP [endoplasmic reticulum] + KLMA_10216_OG_M1 [endoplasmic reticulum] → 14 H+[endoplasmic reticulum] + 14 phosphate [endoplasmic reticulum] + 14 ADP [endoplasmic reticulum] + KLMA_10216_OG_M1_misf [endoplasmic reticulum]. KLMA 10216 OG M1 ERAD misfold sec Kar2p complex, no gene assigned.
- 6-O-2-O-alpha-D-mannosyl-(1-2)-{alpha-D-mannosyl-2-O-((2-aminoethyl)phosphoryl)-(1-2)-alpha-D-mannosyl-(1-6)-2-O-((2-aminoethyl)phosphoryl)-alpha-D-mannosyl-(1-4)-alpha-D-glucosaminyl}-O-inositol-P-ceramide C (C26) [endoplasmic reticulum] + KLMA_10260 [endoplasmic reticulum] → H2O[endoplasmic reticulum] + KLMA_10260_GPI_G6 [endoplasmic reticulum]. KLMA_10260_GPI_GPI transfer using sugar and lipid dispatched from misfolded GPI protein_GPIR_complex, no gene assigned.
- 14 Glucose(3)Mannose(9)GlucoseNAc(2)-PP-dolichol [endoplasmic reticulum] + KLMA_10260_GPI_G6 [endoplasmic reticulum] → 14 dolichyl phosphate[endoplasmic reticulum] + KLMA_10260_GPI_G6_G3M9 [endoplasmic reticulum]. KLMA_10260_GPI_G6_ERNG_NG_OSTC_complex ER N-glycosylation, no gene assigned.
- 14 H2O[endoplasmic reticulum] + KLMA_10260_GPI_G6_G3M9 [endoplasmic reticulum] → 14 D-glucose[endoplasmic reticulum] + KLMA_10260_GPI_G6_G2M9 [endoplasmic reticulum]. KLMA_10260_GPI_G6_ERNG_FLI_NG_Cwh41p_complex ER Glycan trimming I, no gene assigned.
- 14 H2O[endoplasmic reticulum] + KLMA_10260_GPI_G6_G2M9 [endoplasmic reticulum] → 14 D-glucose[endoplasmic reticulum] + KLMA_10260_GPI_G6_G1M9 [endoplasmic reticulum]. KLMA_10260_GPI_G6_ERNG_FLII_NG_Rot2p_complex ER Glycan trimming II, no gene assigned.
- 14 H2O[endoplasmic reticulum] + KLMA_10260_GPI_G6_G1M9 [endoplasmic reticulum] → 14 D-glucose[endoplasmic reticulum] + KLMA_10260_GPI_G6_M9 [endoplasmic reticulum]. KLMA_10260_GPI_G6_ERNG_FLIII_NG_Rot2p_complex ER Glycan trimming III, no gene assigned.
- 14 H2O[endoplasmic reticulum] + KLMA_10260_GPI_G6_M9 [endoplasmic reticulum] → 14 D-mannose [endoplasmic reticulum] + KLMA_10260_GPI_G6_M8 [endoplasmic reticulum]. KLMA_10260_GPI_G6_ERNG_FLIV_NG_Mns1p_complex ER demanosylation I, no gene assigned.
- H2O[endoplasmic reticulum] + GTP [endoplasmic reticulum] + KLMA_10260_GPI_G6_M8 [endoplasmic reticulum] → H+[endoplasmic reticulum] + GDP [endoplasmic reticulum] + phosphate [endoplasmic reticulum] + KLMA_10260_GPI_G6_M8_GPI_G1_COP [endoplasmic reticulum]. KLMA_10260_GPI_G6_M8_COPII_GPI_ERGL1C_sec_Sec12p_Sar1p_Sec23p_Sec24p_Emp24p_Erp1p_Erp2p_Erv25p_Bos1p_Bet1p_complex Pre budding complex forming for GPI-anchored proteins, no gene assigned.
- KLMA_10260_GPI_G6_M8_GPI_G1_COP [endoplasmic reticulum] → KLMA 10260 GPI G6 M8 GPI G2 COP [cytoplasm]. KLMA_10260_GPI_G6_M8_COPII_GPI_ERGLB_Sec13p_Sec31p_Sec16p_Sed4p_Sec5p_Sec17p COPII formation, no gene assigned.
- H2O [cytoplasm] + GTP [cytoplasm] + KLMA 10260 GPI G6 M8 GPI G2 COP [cytoplasm] → H+ [cytoplasm] + phosphate [cytoplasm] + GDP [cytoplasm] + KLMA 10260 GPI G6 M8[Golgi] [Golgi]. KLMA_10260_GPI_G6_M8_COPII_GPI_ERGLB_Ypt1p_Uso1p_bug1p_Bet3p_Bet5p_Trs20p_Trs23p_Trs31p_Trs33p COPII fusion, no gene assigned.
- 16 H2O[endoplasmic reticulum] + 16 ATP [endoplasmic reticulum] + KLMA_10260_GPI_G6_M9 [endoplasmic reticulum] → 16 H+[endoplasmic reticulum] + 16 phosphate [endoplasmic reticulum] + 16 ADP [endoplasmic reticulum] + KLMA_10260_GPI_G6_M9_misf [endoplasmic reticulum]. KLMA 10260 GPI G6 M9 ERAD misfold sec Kar2p complex, no gene assigned.
- dolichyl phosphate [cytoplasm] ⇌ dolichyl phosphate[endoplasmic reticulum]. Simple dolichyl phosphate diffusion, no gene assigned.
- Mannose(5)GlucoseNAc(2)-PP-dolichol [endoplasmic reticulum] + dolichyl D-mannosyl phosphate [endoplasmic reticulum] ⇌ dolichyl phosphate[endoplasmic reticulum] + Mannose(6)GlucoseNAc(2)-PP-dolichol [endoplasmic reticulum]. Dolichol-P-Man dependent alpha(1-3) mannosyltransferase, no gene assigned.
- dolichyl D-mannosyl phosphate [endoplasmic reticulum] + Mannose(6)GlucoseNAc(2)-PP-dolichol [endoplasmic reticulum] ⇌ dolichyl phosphate[endoplasmic reticulum] + Mannose(7)GlucoseNAc(2)-PP-dolichol [endoplasmic reticulum]. alpha-1,2-mannosyltransferase, no gene assigned.
- dolichyl D-mannosyl phosphate [endoplasmic reticulum] + Mannose(7)GlucoseNAc(2)-PP-dolichol [endoplasmic reticulum] ⇌ dolichyl phosphate[endoplasmic reticulum] + Mannose(8)GlucoseNAc(2)-PP-dolichol [endoplasmic reticulum]. alpha-1,6-mannosyltransferase, no gene assigned.
- dolichyl D-mannosyl phosphate [endoplasmic reticulum] + Mannose(8)GlucoseNAc(2)-PP-dolichol [endoplasmic reticulum] ⇌ dolichyl phosphate[endoplasmic reticulum] + Mannose(9)GlucoseNAc(2)-PP-dolichol [endoplasmic reticulum]. alpha-1,2-mannosyltransferase, no gene assigned.
- dolichyl beta-D-glucosyl phosphate[endoplasmic reticulum] + Mannose(9)GlucoseNAc(2)-PP-dolichol [endoplasmic reticulum] → dolichyl phosphate[endoplasmic reticulum] + GlucoseMannose(9)GlucoseNAc(2)-PP-dolichol [endoplasmic reticulum]. glucosyltransferase, no gene assigned.
- dolichyl beta-D-glucosyl phosphate[endoplasmic reticulum] + GlucoseMannose(9)GlucoseNAc(2)-PP-dolichol [endoplasmic reticulum] → dolichyl phosphate[endoplasmic reticulum] + Glucose(2)Mannose(9)GlucoseNAc(2)-PP-dolichol [endoplasmic reticulum]. alpha-1,3-glucosyltransferase, no gene assigned.
- dolichyl beta-D-glucosyl phosphate[endoplasmic reticulum] + Glucose(2)Mannose(9)GlucoseNAc(2)-PP-dolichol [endoplasmic reticulum] → dolichyl phosphate[endoplasmic reticulum] + Glucose(3)Mannose(9)GlucoseNAc(2)-PP-dolichol [endoplasmic reticulum]. alpha-1,2-glucosyltransferase, no gene assigned.
- Glucose(3)Mannose(9)GlucoseNAc(2)-PP-dolichol [endoplasmic reticulum] + KLMA_10009 [endoplasmic reticulum] → dolichyl phosphate[endoplasmic reticulum] + KLMA_10009_G3M9 [endoplasmic reticulum]. KLMA_10009_ERNG_NG_OSTC_complex ER N-glycosylation, no gene assigned.
- 3 Glucose(3)Mannose(9)GlucoseNAc(2)-PP-dolichol [endoplasmic reticulum] + KLMA_10053 [endoplasmic reticulum] → 3 dolichyl phosphate[endoplasmic reticulum] + KLMA_10053_G3M9 [endoplasmic reticulum]. KLMA_10053_ERNG_NG_OSTC_complex ER N-glycosylation, no gene assigned.
- 2 Glucose(3)Mannose(9)GlucoseNAc(2)-PP-dolichol [endoplasmic reticulum] + KLMA_10078_OG_M1 [endoplasmic reticulum] → 2 dolichyl phosphate[endoplasmic reticulum] + KLMA_10078_OG_M1_G3M9 [endoplasmic reticulum]. KLMA_10078_OG_M1_ERNG_NG_OSTC_complex ER N-glycosylation, no gene assigned.
- Glucose(3)Mannose(9)GlucoseNAc(2)-PP-dolichol [endoplasmic reticulum] + KLMA_10169 [endoplasmic reticulum] → dolichyl phosphate[endoplasmic reticulum] + KLMA_10169_G3M9 [endoplasmic reticulum]. KLMA_10169_ERNG_NG_OSTC_complex ER N-glycosylation, no gene assigned.
- 4 Glucose(3)Mannose(9)GlucoseNAc(2)-PP-dolichol [endoplasmic reticulum] + KLMA_10231_OG_M1 [endoplasmic reticulum] → 4 dolichyl phosphate[endoplasmic reticulum] + KLMA_10231_OG_M1_G3M9 [endoplasmic reticulum]. KLMA_10231_OG_M1_ERNG_NG_OSTC_complex ER N-glycosylation, no gene assigned.
- 4 H2O[endoplasmic reticulum] + KLMA_10231_OG_M1_G3M9 [endoplasmic reticulum] → 4 D-glucose[endoplasmic reticulum] + KLMA_10231_OG_M1_G2M9 [endoplasmic reticulum]. KLMA_10231_OG_M1_ERNG_FLI_NG_Cwh41p_complex ER Glycan trimming I, no gene assigned.
- 4 H2O[endoplasmic reticulum] + KLMA_10231_OG_M1_G2M9 [endoplasmic reticulum] → 4 D-glucose[endoplasmic reticulum] + KLMA_10231_OG_M1_G1M9 [endoplasmic reticulum]. KLMA_10231_OG_M1_ERNG_FLII_NG_Rot2p_complex ER Glycan trimming II, no gene assigned.
- 4 H2O[endoplasmic reticulum] + KLMA_10231_OG_M1_G1M9 [endoplasmic reticulum] → 4 D-glucose[endoplasmic reticulum] + KLMA_10231_OG_M1_M9 [endoplasmic reticulum]. KLMA_10231_OG_M1_ERNG_FLIII_NG_Rot2p_complex ER Glycan trimming III, no gene assigned.
- 4 H2O[endoplasmic reticulum] + KLMA_10231_OG_M1_M9 [endoplasmic reticulum] → 4 D-mannose [endoplasmic reticulum] + KLMA_10231_OG_M1_M8 [endoplasmic reticulum]. KLMA_10231_OG_M1_ERNG_FLIV_NG_Mns1p_complex ER demanosylation I, no gene assigned.
- H2O[endoplasmic reticulum] + GTP [endoplasmic reticulum] + KLMA_10231_OG_M1_M8 [endoplasmic reticulum] → H+[endoplasmic reticulum] + GDP [endoplasmic reticulum] + phosphate [endoplasmic reticulum] + KLMA_10231_OG_M1_M8_COP_coated [endoplasmic reticulum]. KLMA_10231_OG_M1_M8_s_COPII_normal_ERGL1A_sec_Sec12p_Sar1p_Sec23p_Sec24p_Erv29p_Bet1p_Bos1p_complex Pre budding complex forming for soluble proteins, no gene assigned.
- KLMA_10231_OG_M1_M8_COP_coated [endoplasmic reticulum] → KLMA 10231 OG M1 M8 COP coated [cytoplasm]. KLMA_10231_OG_M1_M8_COPII_common_ERGLA_Sec12p_Sar1p_Sec23p_Sec24p_Erv29p COPII formation, no gene assigned.
- H2O [cytoplasm] + GTP [cytoplasm] + KLMA 10231 OG M1 M8 COP coated [cytoplasm] → H+ [cytoplasm] + phosphate [cytoplasm] + GDP [cytoplasm] + KLMA 10231 OG M1 M8[Golgi] [Golgi]. KLMA_10231_OG_M1_M8_COPII_common_ERGLA_Ypt1p_Uso1p_bug1p_Bet3p_Bet5p_Trs20p_Trs23p_Trs31p_Trs33p COPII fusion, no gene assigned.
- 15 H2O[endoplasmic reticulum] + 15 ATP [endoplasmic reticulum] + KLMA_10231_OG_M1_M9 [endoplasmic reticulum] → 15 H+[endoplasmic reticulum] + 15 phosphate [endoplasmic reticulum] + 15 ADP [endoplasmic reticulum] + KLMA_10231_OG_M1_M9_misf [endoplasmic reticulum]. KLMA 10231 OG M1 M9 ERAD misfold sec Kar2p complex, no gene assigned.
- Glucose(3)Mannose(9)GlucoseNAc(2)-PP-dolichol [endoplasmic reticulum] + KLMA_10234 [endoplasmic reticulum] → dolichyl phosphate[endoplasmic reticulum] + KLMA_10234_G3M9 [endoplasmic reticulum]. KLMA_10234_ERNG_NG_OSTC_complex ER N-glycosylation, no gene assigned.
- H2O[endoplasmic reticulum] + KLMA_10234_G3M9 [endoplasmic reticulum] → D-glucose[endoplasmic reticulum] + KLMA_10234_G2M9 [endoplasmic reticulum]. KLMA_10234_ERNG_FLI_NG_Cwh41p_complex ER Glycan trimming I, no gene assigned.
- H2O[endoplasmic reticulum] + KLMA_10234_G2M9 [endoplasmic reticulum] → D-glucose[endoplasmic reticulum] + KLMA_10234_G1M9 [endoplasmic reticulum]. KLMA_10234_ERNG_FLII_NG_Rot2p_complex ER Glycan trimming II, no gene assigned.
- H2O[endoplasmic reticulum] + KLMA_10234_G1M9 [endoplasmic reticulum] → D-glucose[endoplasmic reticulum] + KLMA_10234_M9 [endoplasmic reticulum]. KLMA_10234_ERNG_FLIII_NG_Rot2p_complex ER Glycan trimming III, no gene assigned.
- H2O[endoplasmic reticulum] + KLMA_10234_M9 [endoplasmic reticulum] → D-mannose [endoplasmic reticulum] + KLMA_10234_M8 [endoplasmic reticulum]. KLMA_10234_ERNG_FLIV_NG_Mns1p_complex ER demanosylation I, no gene assigned.
- H2O[endoplasmic reticulum] + GTP [endoplasmic reticulum] + KLMA_10234_M8 [endoplasmic reticulum] → H+[endoplasmic reticulum] + GDP [endoplasmic reticulum] + phosphate [endoplasmic reticulum] + KLMA_10234_M8_COP_coated [endoplasmic reticulum]. KLMA_10234_M8_s_COPII_normal_ERGL1A_sec_Sec12p_Sar1p_Sec23p_Sec24p_Erv29p_Bet1p_Bos1p_complex Pre budding complex forming for soluble proteins, no gene assigned.
- KLMA_10234_M8_COP_coated [endoplasmic reticulum] → KLMA 10234 M8 COP coated [cytoplasm]. KLMA_10234_M8_COPII_common_ERGLA_Sec12p_Sar1p_Sec23p_Sec24p_Erv29p COPII formation, no gene assigned.
- H2O [cytoplasm] + GTP [cytoplasm] + KLMA 10234 M8 COP coated [cytoplasm] → H+ [cytoplasm] + phosphate [cytoplasm] + GDP [cytoplasm] + KLMA 10234 M8[Golgi] [Golgi]. KLMA_10234_M8_COPII_common_ERGLA_Ypt1p_Uso1p_bug1p_Bet3p_Bet5p_Trs20p_Trs23p_Trs31p_Trs33p COPII fusion, no gene assigned.
- 11 H2O[endoplasmic reticulum] + 11 ATP [endoplasmic reticulum] + KLMA_10234_M9 [endoplasmic reticulum] → 11 H+[endoplasmic reticulum] + 11 phosphate [endoplasmic reticulum] + 11 ADP [endoplasmic reticulum] + KLMA_10234_M9_misf [endoplasmic reticulum]. KLMA 10234 M9 ERAD misfold sec Kar2p complex, no gene assigned.
- 2 Glucose(3)Mannose(9)GlucoseNAc(2)-PP-dolichol [endoplasmic reticulum] + KLMA_10257 [endoplasmic reticulum] → 2 dolichyl phosphate[endoplasmic reticulum] + KLMA_10257_G3M9 [endoplasmic reticulum]. KLMA_10257_ERNG_NG_OSTC_complex ER N-glycosylation, no gene assigned.
- 2 H2O[endoplasmic reticulum] + KLMA_10257_G3M9 [endoplasmic reticulum] → 2 D-glucose[endoplasmic reticulum] + KLMA_10257_G2M9 [endoplasmic reticulum]. KLMA_10257_ERNG_FLI_NG_Cwh41p_complex ER Glycan trimming I, no gene assigned.
- 2 H2O[endoplasmic reticulum] + KLMA_10257_G2M9 [endoplasmic reticulum] → 2 D-glucose[endoplasmic reticulum] + KLMA_10257_G1M9 [endoplasmic reticulum]. KLMA_10257_ERNG_FLII_NG_Rot2p_complex ER Glycan trimming II, no gene assigned.
- 2 H2O[endoplasmic reticulum] + KLMA_10257_G1M9 [endoplasmic reticulum] → 2 D-glucose[endoplasmic reticulum] + KLMA_10257_M9 [endoplasmic reticulum]. KLMA_10257_ERNG_FLIII_NG_Rot2p_complex ER Glycan trimming III, no gene assigned.
- 2 H2O[endoplasmic reticulum] + KLMA_10257_M9 [endoplasmic reticulum] → 2 D-mannose [endoplasmic reticulum] + KLMA_10257_M8 [endoplasmic reticulum]. KLMA_10257_ERNG_FLIV_NG_Mns1p_complex ER demanosylation I, no gene assigned.
- H2O[endoplasmic reticulum] + GTP [endoplasmic reticulum] + KLMA_10257_M8 [endoplasmic reticulum] → H+[endoplasmic reticulum] + GDP [endoplasmic reticulum] + phosphate [endoplasmic reticulum] + KLMA_10257_M8_COP_coated [endoplasmic reticulum]. KLMA_10257_M8_COPII_TransM_ERGL1B_sec_Sec12p_Sar1p_Sec23p_Sec24p_Bet1p_Bos1p_complex Pre budding complex forming for soluble proteins, no gene assigned.
- KLMA_10257_M8_COP_coated [endoplasmic reticulum] → KLMA 10257 M8 COP coated [cytoplasm]. KLMA_10257_M8_COPII_common_ERGLA_Sec12p_Sar1p_Sec23p_Sec24p_Erv29p COPII formation, no gene assigned.
- H2O [cytoplasm] + GTP [cytoplasm] + KLMA 10257 M8 COP coated [cytoplasm] → H+ [cytoplasm] + phosphate [cytoplasm] + GDP [cytoplasm] + KLMA 10257 M8[Golgi] [Golgi]. KLMA_10257_M8_COPII_common_ERGLA_Ypt1p_Uso1p_bug1p_Bet3p_Bet5p_Trs20p_Trs23p_Trs31p_Trs33p COPII fusion, no gene assigned.
- 13 H2O[endoplasmic reticulum] + 13 ATP [endoplasmic reticulum] + KLMA_10257_M9 [endoplasmic reticulum] → 13 H+[endoplasmic reticulum] + 13 phosphate [endoplasmic reticulum] + 13 ADP [endoplasmic reticulum] + KLMA_10257_M9_misf [endoplasmic reticulum]. KLMA 10257 M9 ERAD misfold sec Kar2p complex, no gene assigned.
- 6 Glucose(3)Mannose(9)GlucoseNAc(2)-PP-dolichol [endoplasmic reticulum] + KLMA_10289_OG_M1 [endoplasmic reticulum] → 6 dolichyl phosphate[endoplasmic reticulum] + KLMA_10289_OG_M1_G3M9 [endoplasmic reticulum]. KLMA_10289_OG_M1_ERNG_NG_OSTC_complex ER N-glycosylation, no gene assigned.
- 6 H2O[endoplasmic reticulum] + KLMA_10289_OG_M1_G3M9 [endoplasmic reticulum] → 6 D-glucose[endoplasmic reticulum] + KLMA_10289_OG_M1_G2M9 [endoplasmic reticulum]. KLMA_10289_OG_M1_ERNG_FLI_NG_Cwh41p_complex ER Glycan trimming I, no gene assigned.
- 6 H2O[endoplasmic reticulum] + KLMA_10289_OG_M1_G2M9 [endoplasmic reticulum] → 6 D-glucose[endoplasmic reticulum] + KLMA_10289_OG_M1_G1M9 [endoplasmic reticulum]. KLMA_10289_OG_M1_ERNG_FLII_NG_Rot2p_complex ER Glycan trimming II, no gene assigned.
- 6 H2O[endoplasmic reticulum] + KLMA_10289_OG_M1_G1M9 [endoplasmic reticulum] → 6 D-glucose[endoplasmic reticulum] + KLMA_10289_OG_M1_M9 [endoplasmic reticulum]. KLMA_10289_OG_M1_ERNG_FLIII_NG_Rot2p_complex ER Glycan trimming III, no gene assigned.
- 6 H2O[endoplasmic reticulum] + KLMA_10289_OG_M1_M9 [endoplasmic reticulum] → 6 D-mannose [endoplasmic reticulum] + KLMA_10289_OG_M1_M8 [endoplasmic reticulum]. KLMA_10289_OG_M1_ERNG_FLIV_NG_Mns1p_complex ER demanosylation I, no gene assigned.
- H2O[endoplasmic reticulum] + GTP [endoplasmic reticulum] + KLMA_10289_OG_M1_M8 [endoplasmic reticulum] → H+[endoplasmic reticulum] + GDP [endoplasmic reticulum] + phosphate [endoplasmic reticulum] + KLMA_10289_OG_M1_M8_COP_coated [endoplasmic reticulum]. KLMA_10289_OG_M1_M8_COPII_TransM_ERGL1B_sec_Sec12p_Sar1p_Sec23p_Sec24p_Bet1p_Bos1p_complex Pre budding complex forming for soluble proteins, no gene assigned.
- KLMA_10289_OG_M1_M8_COP_coated [endoplasmic reticulum] → KLMA 10289 OG M1 M8 COP coated [cytoplasm]. KLMA_10289_OG_M1_M8_COPII_common_ERGLA_Sec12p_Sar1p_Sec23p_Sec24p_Erv29p COPII formation, no gene assigned.
- H2O [cytoplasm] + GTP [cytoplasm] + KLMA 10289 OG M1 M8 COP coated [cytoplasm] → H+ [cytoplasm] + phosphate [cytoplasm] + GDP [cytoplasm] + KLMA 10289 OG M1 M8[Golgi] [Golgi]. KLMA_10289_OG_M1_M8_COPII_common_ERGLA_Ypt1p_Uso1p_bug1p_Bet3p_Bet5p_Trs20p_Trs23p_Trs31p_Trs33p COPII fusion, no gene assigned.
- 13 H2O[endoplasmic reticulum] + 13 ATP [endoplasmic reticulum] + KLMA_10289_OG_M1_M9 [endoplasmic reticulum] → 13 H+[endoplasmic reticulum] + 13 phosphate [endoplasmic reticulum] + 13 ADP [endoplasmic reticulum] + KLMA_10289_OG_M1_M9_misf [endoplasmic reticulum]. KLMA 10289 OG M1 M9 ERAD misfold sec Kar2p complex, no gene assigned.
- 2 Glucose(3)Mannose(9)GlucoseNAc(2)-PP-dolichol [endoplasmic reticulum] + KLMA_10295 [endoplasmic reticulum] → 2 dolichyl phosphate[endoplasmic reticulum] + KLMA_10295_G3M9 [endoplasmic reticulum]. KLMA_10295_ERNG_NG_OSTC_complex ER N-glycosylation, no gene assigned.
- 2 H2O[endoplasmic reticulum] + KLMA_10295_G3M9 [endoplasmic reticulum] → 2 D-glucose[endoplasmic reticulum] + KLMA_10295_G2M9 [endoplasmic reticulum]. KLMA_10295_ERNG_FLI_NG_Cwh41p_complex ER Glycan trimming I, no gene assigned.
- 2 H2O[endoplasmic reticulum] + KLMA_10295_G2M9 [endoplasmic reticulum] → 2 D-glucose[endoplasmic reticulum] + KLMA_10295_G1M9 [endoplasmic reticulum]. KLMA_10295_ERNG_FLII_NG_Rot2p_complex ER Glycan trimming II, no gene assigned.
- 2 H2O[endoplasmic reticulum] + KLMA_10295_G1M9 [endoplasmic reticulum] → 2 D-glucose[endoplasmic reticulum] + KLMA_10295_M9 [endoplasmic reticulum]. KLMA_10295_ERNG_FLIII_NG_Rot2p_complex ER Glycan trimming III, no gene assigned.
- 2 H2O[endoplasmic reticulum] + KLMA_10295_M9 [endoplasmic reticulum] → 2 D-mannose [endoplasmic reticulum] + KLMA_10295_M8 [endoplasmic reticulum]. KLMA_10295_ERNG_FLIV_NG_Mns1p_complex ER demanosylation I, no gene assigned.
- H2O[endoplasmic reticulum] + GTP [endoplasmic reticulum] + KLMA_10295_M8 [endoplasmic reticulum] → H+[endoplasmic reticulum] + GDP [endoplasmic reticulum] + phosphate [endoplasmic reticulum] + KLMA_10295_M8_COP_coated [endoplasmic reticulum]. KLMA_10295_M8_COPII_TransM_ERGL1B_sec_Sec12p_Sar1p_Sec23p_Sec24p_Bet1p_Bos1p_complex Pre budding complex forming for soluble proteins, no gene assigned.
- KLMA_10295_M8_COP_coated [endoplasmic reticulum] → KLMA 10295 M8 COP coated [cytoplasm]. KLMA_10295_M8_COPII_common_ERGLA_Sec12p_Sar1p_Sec23p_Sec24p_Erv29p COPII formation, no gene assigned.
- H2O [cytoplasm] + GTP [cytoplasm] + KLMA 10295 M8 COP coated [cytoplasm] → H+ [cytoplasm] + phosphate [cytoplasm] + GDP [cytoplasm] + KLMA 10295 M8[Golgi] [Golgi]. KLMA_10295_M8_COPII_common_ERGLA_Ypt1p_Uso1p_bug1p_Bet3p_Bet5p_Trs20p_Trs23p_Trs31p_Trs33p COPII fusion, no gene assigned.
- 12 H2O[endoplasmic reticulum] + 12 ATP [endoplasmic reticulum] + KLMA_10295_M9 [endoplasmic reticulum] → 12 H+[endoplasmic reticulum] + 12 phosphate [endoplasmic reticulum] + 12 ADP [endoplasmic reticulum] + KLMA_10295_M9_misf [endoplasmic reticulum]. KLMA 10295 M9 ERAD misfold sec Kar2p complex, no gene assigned.
- Glucose(3)Mannose(9)GlucoseNAc(2)-PP-dolichol [endoplasmic reticulum] + KLMA_10298_OG_M1 [endoplasmic reticulum] → dolichyl phosphate[endoplasmic reticulum] + KLMA_10298_OG_M1_G3M9 [endoplasmic reticulum]. KLMA_10298_OG_M1_ERNG_NG_OSTC_complex ER N-glycosylation, no gene assigned.
- H2O[endoplasmic reticulum] + KLMA_10298_OG_M1_G3M9 [endoplasmic reticulum] → D-glucose[endoplasmic reticulum] + KLMA_10298_OG_M1_G2M9 [endoplasmic reticulum]. KLMA_10298_OG_M1_ERNG_FLI_NG_Cwh41p_complex ER Glycan trimming I, no gene assigned.
- H2O[endoplasmic reticulum] + KLMA_10298_OG_M1_G2M9 [endoplasmic reticulum] → D-glucose[endoplasmic reticulum] + KLMA_10298_OG_M1_G1M9 [endoplasmic reticulum]. KLMA_10298_OG_M1_ERNG_FLII_NG_Rot2p_complex ER Glycan trimming II, no gene assigned.
- H2O[endoplasmic reticulum] + KLMA_10298_OG_M1_G1M9 [endoplasmic reticulum] → D-glucose[endoplasmic reticulum] + KLMA_10298_OG_M1_M9 [endoplasmic reticulum]. KLMA_10298_OG_M1_ERNG_FLIII_NG_Rot2p_complex ER Glycan trimming III, no gene assigned.
- H2O[endoplasmic reticulum] + KLMA_10298_OG_M1_M9 [endoplasmic reticulum] → D-mannose [endoplasmic reticulum] + KLMA_10298_OG_M1_M8 [endoplasmic reticulum]. KLMA_10298_OG_M1_ERNG_FLIV_NG_Mns1p_complex ER demanosylation I, no gene assigned.
- H2O[endoplasmic reticulum] + GTP [endoplasmic reticulum] + KLMA_10298_OG_M1_M8 [endoplasmic reticulum] → H+[endoplasmic reticulum] + GDP [endoplasmic reticulum] + phosphate [endoplasmic reticulum] + KLMA_10298_OG_M1_M8_COP_coated [endoplasmic reticulum]. KLMA_10298_OG_M1_M8_COPII_TransM_ERGL1B_sec_Sec12p_Sar1p_Sec23p_Sec24p_Bet1p_Bos1p_complex Pre budding complex forming for soluble proteins, no gene assigned.
- KLMA_10298_OG_M1_M8_COP_coated [endoplasmic reticulum] → KLMA 10298 OG M1 M8 COP coated [cytoplasm]. KLMA_10298_OG_M1_M8_COPII_common_ERGLA_Sec12p_Sar1p_Sec23p_Sec24p_Erv29p COPII formation, no gene assigned.
- H2O [cytoplasm] + GTP [cytoplasm] + KLMA 10298 OG M1 M8 COP coated [cytoplasm] → H+ [cytoplasm] + phosphate [cytoplasm] + GDP [cytoplasm] + KLMA 10298 OG M1 M8[Golgi] [Golgi]. KLMA_10298_OG_M1_M8_COPII_common_ERGLA_Ypt1p_Uso1p_bug1p_Bet3p_Bet5p_Trs20p_Trs23p_Trs31p_Trs33p COPII fusion, no gene assigned.
- 13 H2O[endoplasmic reticulum] + 13 ATP [endoplasmic reticulum] + KLMA_10298_OG_M1_M9 [endoplasmic reticulum] → 13 H+[endoplasmic reticulum] + 13 phosphate [endoplasmic reticulum] + 13 ADP [endoplasmic reticulum] + KLMA_10298_OG_M1_M9_misf [endoplasmic reticulum]. KLMA 10298 OG M1 M9 ERAD misfold sec Kar2p complex, no gene assigned.
- Glucose(3)Mannose(9)GlucoseNAc(2)-PP-dolichol [endoplasmic reticulum] + KLMA_10311_OG_M1 [endoplasmic reticulum] → dolichyl phosphate[endoplasmic reticulum] + KLMA_10311_OG_M1_G3M9 [endoplasmic reticulum]. KLMA_10311_OG_M1_ERNG_NG_OSTC_complex ER N-glycosylation, no gene assigned.
- H2O[endoplasmic reticulum] + KLMA_10311_OG_M1_G3M9 [endoplasmic reticulum] → D-glucose[endoplasmic reticulum] + KLMA_10311_OG_M1_G2M9 [endoplasmic reticulum]. KLMA_10311_OG_M1_ERNG_FLI_NG_Cwh41p_complex ER Glycan trimming I, no gene assigned.
- H2O[endoplasmic reticulum] + KLMA_10311_OG_M1_G2M9 [endoplasmic reticulum] → D-glucose[endoplasmic reticulum] + KLMA_10311_OG_M1_G1M9 [endoplasmic reticulum]. KLMA_10311_OG_M1_ERNG_FLII_NG_Rot2p_complex ER Glycan trimming II, no gene assigned.
- H2O[endoplasmic reticulum] + KLMA_10311_OG_M1_G1M9 [endoplasmic reticulum] → D-glucose[endoplasmic reticulum] + KLMA_10311_OG_M1_M9 [endoplasmic reticulum]. KLMA_10311_OG_M1_ERNG_FLIII_NG_Rot2p_complex ER Glycan trimming III, no gene assigned.
- H2O[endoplasmic reticulum] + KLMA_10311_OG_M1_M9 [endoplasmic reticulum] → D-mannose [endoplasmic reticulum] + KLMA_10311_OG_M1_M8 [endoplasmic reticulum]. KLMA_10311_OG_M1_ERNG_FLIV_NG_Mns1p_complex ER demanosylation I, no gene assigned.
- H2O[endoplasmic reticulum] + GTP [endoplasmic reticulum] + KLMA_10311_OG_M1_M8 [endoplasmic reticulum] → H+[endoplasmic reticulum] + GDP [endoplasmic reticulum] + phosphate [endoplasmic reticulum] + KLMA_10311_OG_M1_M8_COP_coated [endoplasmic reticulum]. KLMA_10311_OG_M1_M8_COPII_TransM_ERGL1B_sec_Sec12p_Sar1p_Sec23p_Sec24p_Bet1p_Bos1p_complex Pre budding complex forming for soluble proteins, no gene assigned.
- KLMA_10311_OG_M1_M8_COP_coated [endoplasmic reticulum] → KLMA 10311 OG M1 M8 COP coated [cytoplasm]. KLMA_10311_OG_M1_M8_COPII_common_ERGLA_Sec12p_Sar1p_Sec23p_Sec24p_Erv29p COPII formation, no gene assigned.
- H2O [cytoplasm] + GTP [cytoplasm] + KLMA 10311 OG M1 M8 COP coated [cytoplasm] → H+ [cytoplasm] + phosphate [cytoplasm] + GDP [cytoplasm] + KLMA 10311 OG M1 M8[Golgi] [Golgi]. KLMA_10311_OG_M1_M8_COPII_common_ERGLA_Ypt1p_Uso1p_bug1p_Bet3p_Bet5p_Trs20p_Trs23p_Trs31p_Trs33p COPII fusion, no gene assigned.
- 13 H2O[endoplasmic reticulum] + 13 ATP [endoplasmic reticulum] + KLMA_10311_OG_M1_M9 [endoplasmic reticulum] → 13 H+[endoplasmic reticulum] + 13 phosphate [endoplasmic reticulum] + 13 ADP [endoplasmic reticulum] + KLMA_10311_OG_M1_M9_misf [endoplasmic reticulum]. KLMA 10311 OG M1 M9 ERAD misfold sec Kar2p complex, no gene assigned.
- 3 Glucose(3)Mannose(9)GlucoseNAc(2)-PP-dolichol [endoplasmic reticulum] + KLMA_10350 [endoplasmic reticulum] → 3 dolichyl phosphate[endoplasmic reticulum] + KLMA_10350_G3M9 [endoplasmic reticulum]. KLMA_10350_ERNG_NG_OSTC_complex ER N-glycosylation, no gene assigned.
- 3 H2O[endoplasmic reticulum] + KLMA_10350_G3M9 [endoplasmic reticulum] → 3 D-glucose[endoplasmic reticulum] + KLMA_10350_G2M9 [endoplasmic reticulum]. KLMA_10350_ERNG_FLI_NG_Cwh41p_complex ER Glycan trimming I, no gene assigned.
- 3 H2O[endoplasmic reticulum] + KLMA_10350_G2M9 [endoplasmic reticulum] → 3 D-glucose[endoplasmic reticulum] + KLMA_10350_G1M9 [endoplasmic reticulum]. KLMA_10350_ERNG_FLII_NG_Rot2p_complex ER Glycan trimming II, no gene assigned.